Streptomycin biosynthesis in Sulfurimonas autotrophica DSM 16294
Subsystem of KBase model GCF_000147355.1, a genome-scale metabolic model of Sulfurimonas autotrophica DSM 16294. It holds 4 reactions and 6 genes.
The model file names no subsystems; reactions are grouped by the subsystem or pathway that their identifiers have in BiGG, VMH, KEGG or MetaCyc, so a group may be only a fragment of its pathway.

- Glucose-1-phosphate + TTP <-> PPi + dTDPglucose in the cytosol. dTTP:alpha-D-glucose-1-phosphate thymidylyltransferase (EC 2.7.7.24), encoded by SAUT_RS01275 and SAUT_RS10255.
- dTDPglucose -> H2O + dTDP-4-oxo-6-deoxy-D-glucose in the cytosol. dTDPglucose 4,6-hydro-lyase (EC 4.2.1.46), encoded by SAUT_RS01290.
- dTDP-4-oxo-6-deoxy-D-glucose <-> dTDP-4-oxo-L-rhamnose in the cytosol. dTDP-4-dehydro-6-deoxy-D-glucose 3,5-epimerase (EC 5.1.3.13), encoded by SAUT_RS01280.
- NADP + dTDP-rhamnose <-> NADPH + H+ + dTDP-4-oxo-L-rhamnose in the cytosol. dTDP-6-deoxy-L-mannose:NADP+ 4-oxidoreductase (EC 1.1.1.133), encoded by SAUT_RS01285 and SAUT_RS07535.

Genes: SAUT_RS01280, SAUT_RS01290, SAUT_RS01275, SAUT_RS10255, SAUT_RS01285, SAUT_RS07535